Biosynthesis of secondary metabolites - Candidatus Borrelia mahuryensis
KEGG pathway borr01110
Organism: Candidatus Borrelia mahuryensis (Prokaryotes > Bacteria > Spirochaetota > Borrelia)
Projected from a reference pathway through KEGG orthologs, so not all of it need apply to this organism.
Only part of this genome's gene assignments is listed here.
Class: Pathway map

## Reactions
  (R)-Mevalonate <=> (R)-5-Phosphomevalonate. ATP + (R)-Mevalonate <=> ADP + (R)-5-Phosphomevalonate (R02245, EC 2.7.1.36). Catalysed by mevalonate kinase: mvk (F0310_03400).
  Isopentenyl diphosphate <=> Dimethylallyl diphosphate (R01123, EC 5.3.3.2). Catalysed by isopentenyl-diphosphate Delta-isomerase: fni (F0310_03380).
  D-Fructose 6-phosphate <=> D-Mannose 6-phosphate. D-Mannose 6-phosphate <=> D-Fructose 6-phosphate (R00772, EC 5.3.1.8). Catalysed by mannose-6-phosphate isomerase: manA (F0310_01975).
  D-Mannose 6-phosphate <=> D-Mannose 1-phosphate (R01818, EC 5.4.2.8). Catalysed by phosphomannomutase: F0310_04160.
  Anthraniloyl-CoA <=> 2-Methylquinolin-4-ol. Anthraniloyl-CoA + 2 Malonyl-CoA <=> 2-Methylquinolin-4-ol + 3 CO2 + 3 CoA (R12049, EC 2.3.1.-). Catalysed by acyl carrier protein: acpP (F0310_03480).
  L-Methionine <=> S-Adenosyl-L-methionine. Orthophosphate + Diphosphate + S-Adenosyl-L-methionine <=> ATP + L-Methionine + H2O (R00177, EC 2.5.1.6). Catalysed by S-adenosylmethionine synthetase: metK (F0310_01820).
  (R)-5-Diphosphomevalonate <=> Isopentenyl diphosphate. ATP + (R)-5-Diphosphomevalonate <=> ADP + Orthophosphate + Isopentenyl diphosphate + CO2 (R01121, EC 4.1.1.33). Catalysed by diphosphomevalonate decarboxylase: mvaD (F0310_03390).
  Carbamoyl phosphate <=> L-Citrulline. Carbamoyl phosphate + L-Ornithine <=> Orthophosphate + L-Citrulline (R01398, EC 2.1.3.3). Catalysed by ornithine carbamoyltransferase: argF (F0310_04200).
  trans,trans-Farnesyl diphosphate <=> di-trans,poly-cis-Undecaprenyl diphosphate. trans,trans-Farnesyl diphosphate + 8 Isopentenyl diphosphate <=> di-trans,poly-cis-Undecaprenyl diphosphate + 8 Diphosphate (R06447, EC 2.5.1.31). Catalysed by undecaprenyl diphosphate synthase: uppS (F0310_00570).
  Pyruvate <=> Phosphoenolpyruvate. ATP + Pyruvate <=> ADP + Phosphoenolpyruvate (R00200, EC 2.7.1.40). Catalysed by pyruvate kinase: pyk (F0310_01695).
  Dimethylallyl diphosphate <=> tRNA containing 6-isopentenyladenosine. Dimethylallyl diphosphate + tRNA adenine <=> Diphosphate + tRNA containing 6-isopentenyladenosine (R01122, EC 2.5.1.75). Catalysed by tRNA dimethylallyltransferase: miaA (F0310_04095).
  3-Phospho-D-glycerate <=> 3-Phospho-D-glyceroyl phosphate. ATP + 3-Phospho-D-glycerate <=> ADP + 3-Phospho-D-glyceroyl phosphate (R01512, EC 2.7.2.3). Catalysed by phosphoglycerate kinase: pgk (F0310_00265).
  2-Phospho-D-glycerate <=> Phosphoenolpyruvate. 2-Phospho-D-glycerate <=> Phosphoenolpyruvate + H2O (R00658, EC 4.2.1.11). Catalysed by enolase 1/2/3: eno (F0310_01645).
  2-Phospho-D-glycerate <=> 3-Phospho-D-glycerate (R01518, EC 5.4.2.11). Catalysed by 2,3-bisphosphoglycerate-dependent phosphoglycerate mutase: gpmA (F0310_03250).
  sn-Glycerol 3-phosphate <=> Glycerone phosphate. sn-Glycerol 3-phosphate + NAD+ <=> Glycerone phosphate + NADH + H+ (R00842, EC 1.1.1.94). Catalysed by glycerol-3-phosphate dehydrogenase (NAD(P)+): F0310_01780.
  sn-Glycerol 3-phosphate <=> Glycerone phosphate. sn-Glycerol 3-phosphate + NADP+ <=> Glycerone phosphate + NADPH + H+ (R00844, EC 1.1.1.94). Catalysed by glycerol-3-phosphate dehydrogenase (NAD(P)+): F0310_01780.
  D-Fructose 6-phosphate <=> D-Fructose 1,6-bisphosphate. ATP + D-Fructose 6-phosphate <=> ADP + D-Fructose 1,6-bisphosphate (R00756, EC 2.7.1.11). Catalysed by 6-phosphofructokinase 1: F0310_03605.
  D-Fructose 1,6-bisphosphate <=> Glycerone phosphate + D-Glyceraldehyde 3-phosphate (R01068, EC 4.1.2.13). Catalysed by fructose-bisphosphate aldolase, class II: fbaA (F0310_02175).
  D-Glyceraldehyde 3-phosphate <=> 3-Phospho-D-glyceroyl phosphate. D-Glyceraldehyde 3-phosphate + Orthophosphate + NAD+ <=> 3-Phospho-D-glyceroyl phosphate + NADH + H+ (R01061, EC 1.2.1.12). Catalysed by glyceraldehyde 3-phosphate dehydrogenase (phosphorylating): gap (F0310_00270).
  D-Ribose 5-phosphate <=> 5-Phospho-alpha-D-ribose 1-diphosphate. ATP + D-Ribose 5-phosphate <=> AMP + 5-Phospho-alpha-D-ribose 1-diphosphate (R01049, EC 2.7.6.1). Catalysed by ribose-phosphate pyrophosphokinase: prs (F0310_02685).
  D-Ribose 5-phosphate <=> D-Ribulose 5-phosphate (R01056, EC 5.3.1.6). Catalysed by ribose 5-phosphate isomerase A: rpiA (F0310_03245).
  L-Arginine <=> L-Citrulline. L-Arginine + H2O <=> L-Citrulline + Ammonia (R00552, EC 3.5.3.6). Catalysed by arginine deiminase: arcA (F0310_04195).
  beta-D-Glucose 6-phosphate <=> D-Glucono-1,5-lactone 6-phosphate. beta-D-Glucose 6-phosphate + NADP+ <=> D-Glucono-1,5-lactone 6-phosphate + NADPH + H+ (R02736, EC 1.1.1.363, 1.1.1.49). Catalysed by glucose-6-phosphate 1-dehydrogenase: F0310_03150.
  6-Phospho-D-gluconate <=> D-Ribulose 5-phosphate. 6-Phospho-D-gluconate + NADP+ <=> D-Ribulose 5-phosphate + CO2 + NADPH + H+ (R01528, EC 1.1.1.44). Catalysed by 6-phosphogluconate dehydrogenase: gnd (F0310_02770).
  6-Phospho-D-gluconate <=> D-Ribulose 5-phosphate. 6-Phospho-D-gluconate + NAD+ <=> D-Ribulose 5-phosphate + CO2 + NADH + H+ (R10221, EC 1.1.1.343). Catalysed by 6-phosphogluconate dehydrogenase: gnd.
  beta-D-Glucose 6-phosphate <=> D-Glucono-1,5-lactone 6-phosphate. beta-D-Glucose 6-phosphate + NAD+ <=> D-Glucono-1,5-lactone 6-phosphate + NADH + H+ (R10907, EC 1.1.1.363). Catalysed by glucose-6-phosphate 1-dehydrogenase: F0310_03150.
  Starch <=> D-Glucose 1-phosphate. Starch + Orthophosphate <=> Amylose + D-Glucose 1-phosphate (R02111, EC 2.4.1.1). Catalysed by 4-alpha-glucanotransferase: malQ (F0310_00775).
  Xanthosine 5'-phosphate <=> Xanthine. Xanthosine 5'-phosphate + Diphosphate <=> Xanthine + 5-Phospho-alpha-D-ribose 1-diphosphate (R02142, EC 2.4.2.8). Catalysed by hypoxanthine phosphoribosyltransferase: hpt (F0310_02060).
  Apo-[acyl-carrier protein] <=> Acyl-carrier protein. CoA + Apo-[acyl-carrier protein] <=> Adenosine 3',5'-bisphosphate + Acyl-carrier protein (R01625, EC 2.7.8.7). Catalysed by holo-[acyl-carrier protein] synthase: acpS (F0310_00045).
  UDP-glucose <=> D-Glucose 1-phosphate. UTP + D-Glucose 1-phosphate <=> Diphosphate + UDP-glucose (R00289, EC 2.7.7.9). Catalysed by UTP--glucose-1-phosphate uridylyltransferase: F0310_00995.
